filtered-Reactions.tbl (DriesClose/Validation-PaRMMoSaHN): genome-scale metabolic model of an organism or community that the file does not name (continued)
- sucrose degradation VII (sucrose 3-dehydrogenase): 3, 2
- sucrose degradation I (sucrose phosphotransferase): 3, 2
- CMP-legionaminate biosynthesis I: 3, 2
- PWY3O-1743: 3, 2
- glucosylglycerol biosynthesis: 3, 2
- L-cysteine biosynthesis IX (Trichomonas vaginalis): 3, 3
- reductive acetyl coenzyme A pathway I (homoacetogenic bacteria): 3, 2
- formate assimilation into 5,10-methylenetetrahydrofolate: 3, 2
- LWP-GS: 3, 2
- uracil degradation I (reductive): 3, 1
- thymine degradation: 3, 1
- aliphatic glucosinolate biosynthesis, side chain elongation cycle: 3, 1
- D-glucosaminate degradation: 3, 1
- N-acetyl-D-galactosamine degradation: 3, 2
- D-galactosamine and N-acetyl-D-galactosamine degradation: 3, 2
- L-valine degradation III (oxidative Stickland reaction): 3, 1
- PWY-8184: 3, 1
- L-leucine degradation V (oxidative Stickland reaction): 3, 1
- L-leucine degradation IV (Stickland reaction): 3, 1
- L-alanine biosynthesis I: 3, 1
- methylerythritol phosphate pathway I: 3, 3
- methylerythritol phosphate pathway II: 3, 3
- L-lysine degradation I: 3, 1
- L-lysine degradation X: 3, 1
- L-threonine biosynthesis: 3, 2
- stellatic acid biosynthesis: 3, 1
- L-tyrosine biosynthesis II: 3, 3
- L-tyrosine biosynthesis III: 3, 3
- D-galactarate degradation I: 3, 2
- D-glucarate degradation I: 3, 2
- L-lyxose degradation: 3, 3
- suberin monomers biosynthesis: 3, 1
- chlorogenic acid biosynthesis I: 3, 1
- curcuminoid biosynthesis: 3, 1
- coumarins biosynthesis (engineered): 3, 1
- avenanthramide biosynthesis: 3, 1
- glucose degradation (oxidative): 3, 2
- choline biosynthesis I: 3, 1
- phosphatidylcholine biosynthesis III: 3, 1
- phosphatidylcholine biosynthesis IV: 3, 1
- pyrimidine deoxyribonucleotide phosphorylation: 3, 3
- 1,2-propanediol biosynthesis from lactate (engineered): 3, 6
- dTDP-4-O-demethyl-beta-L-noviose biosynthesis: 3, 2
- dTDP-L-daunosamine biosynthesis: 3, 2
- dTDP-sibirosamine biosynthesis: 3, 2
- allantoin degradation to ureidoglycolate I (urea producing): 3, 1
- allantoin degradation to ureidoglycolate II (ammonia producing): 3, 1
- amygdalin and prunasin degradation: 3, 1
- C20 prostanoid biosynthesis: 3, 4
- cyanide detoxification I: 3, 1
- cyanide degradation: 3, 1
- phosphopantothenate biosynthesis II: 3, 1
- heme b biosynthesis IV (Gram-positive bacteria): 3, 1
- tetrahydromethanopterin biosynthesis: 3, 2
- thiazole component of thiamine diphosphate biosynthesis II: 3, 5
- thiazole component of thiamine diphosphate biosynthesis I: 3, 5
- THIAZOLE-SYN-GS1: 3, 5
- L-ascorbate biosynthesis VI (engineered pathway): 3, 3
- menaquinol-7 biosynthesis: 3, 1
- menaquinol-10 biosynthesis: 3, 1
- menaquinol-11 biosynthesis: 3, 1
- menaquinol-12 biosynthesis: 3, 1
- menaquinol-13 biosynthesis: 3, 1
- menaquinol-8 biosynthesis: 3, 1
- menaquinol-9 biosynthesis: 3, 1
- menaquinol-6 biosynthesis: 3, 1
- menaquinol-4 biosynthesis I: 3, 1
- thioredoxin pathway: 3, 1
- biotin-carboxyl carrier protein assembly: 3, 4
- NADH to cytochrome bd oxidase electron transfer II: 3, 5
- glutathione-glutaredoxin redox reactions: 3, 0
- pyruvate to cytochrome bd oxidase electron transfer: 3, 4
- lychnose and isolychnose biosynthesis: 2, 2
- stellariose and mediose biosynthesis: 2, 2
- oleandomycin activation/inactivation: 2, 16
- PWY2B4Q-9: 2, 16
- PWY-8421: 2, 16
- PWY-8422: 2, 16
- PWY-8423: 2, 16
- arsenate detoxification I: 2, 20
- PI-ABC-TRANS: 2, 20
- NA-F0F1ATPSYN: 2, 16
- C4 photosynthetic carbon assimilation cycle, NADP-ME type: 2, 1
- NAD biosynthesis from 2-amino-3-carboxymuconate semialdehyde: 2, 1
- NAD biosynthesis III (from nicotinamide): 2, 1
- NAD salvage pathway IV (from nicotinamide riboside): 2, 1
- flavin biosynthesis IV (mammalian): 2, 1
- L-methionine degradation I (to L-homocysteine): 2, 1
- 2'-deoxymugineic acid phytosiderophore biosynthesis: 2, 1
- S-adenosyl-L-methionine biosynthesis: 2, 1
- SO4ASSIM-PWY2: 2, 1
- reductive monocarboxylic acid cycle: 2, 1
- L-carnitine degradation III: 2, 2
- L-malate degradation II: 2, 2
- gentisate degradation II: 2, 3
- methylgallate degradation: 2, 1
- protocatechuate degradation I (meta-cleavage pathway): 2, 1
- hypoglycin biosynthesis: 2, 3
- gallate degradation III (anaerobic): 2, 3
- sulfoacetaldehyde degradation I: 2, 3
- sulfolactate degradation II: 2, 3
- methanogenesis from acetate: 2, 3
- acetate and ATP formation from acetyl-CoA I: 2, 3
- pyruvate fermentation to acetate II: 2, 3
- L-glutamate degradation V (via hydroxyglutarate): 2, 2
- glutaryl-CoA degradation: 2, 2
- pyruvate fermentation to hexanol (engineered): 2, 2
- ketolysis: 2, 2
- 2-methylpropene degradation: 2, 2
- pyruvate fermentation to acetone: 2, 2
- isopropanol biosynthesis (engineered): 2, 2
- acetoacetate degradation (to acetyl CoA): 2, 2
- pyruvate fermentation to butanoate: 2, 2
- methyl tert-butyl ether degradation: 2, 2
- L-glutamine degradation I: 2, 2
- L-glutamate biosynthesis I: 2, 2
- L-alanine degradation II (to D-lactate): 2, 1
- L-arabinose degradation III: 2, 2
- D-xylose degradation III: 2, 2
- D-xylose degradation V: 2, 2
- purine nucleobases degradation I (anaerobic): 2, 3
- incomplete reductive TCA cycle: 2, 1
- L-lysine degradation V: 2, 3
- L-methionine biosynthesis IV: 2, 2
- 3-dehydroquinate biosynthesis II (archaea): 2, 2
- spermidine biosynthesis II: 2, 2
- grixazone biosynthesis: 2, 2
- cremeomycin biosynthesis: 2, 2
- PWY-6559-2: 2, 2
- L-asparagine biosynthesis I: 2, 1
- CMP phosphorylation: 2, 2
- 5,6-dimethylbenzimidazole biosynthesis I (aerobic): 2, 2
- L-ornithine degradation II (Stickland reaction): 2, 4
- PWY-8187: 2, 4
- L-serine biosynthesis II: 2, 1
- N-3-oxalyl-L-2,3-diaminopropanoate biosynthesis: 2, 3
- thiamine salvage III: 2, 0
- (S)-reticuline biosynthesis I: 2, 3
- L-tryptophan degradation VIII (to tryptophol): 2, 3
- L-tyrosine degradation II: 2, 3
- 4-hydroxybenzoate biosynthesis I (eukaryotes): 2, 3
- 4-hydroxyphenylpyruvate biosynthesis: 2, 3
- L-tyrosine degradation IV (to 4-methylphenol): 2, 3
- atromentin biosynthesis: 2, 3
- L-tyrosine degradation V (Stickland reaction): 2, 3
- indole-3-acetate biosynthesis VI (bacteria): 2, 3
- L-tryptophan degradation IV (via indole-3-lactate): 2, 3
- L-tyrosine degradation I: 2, 3
- PWY-8017-2: 2, 3
- L-histidine degradation V: 2, 4
- pyruvate fermentation to lactate: 2, 4
- mannitol degradation I: 2, 1
- fructose 2,6-bisphosphate biosynthesis: 2, 1
- chitin degradation I (archaea): 2, 1
- D-mannose degradation I: 2, 1
- mannitol biosynthesis: 2, 1
- beta-(1,4)-mannan degradation: 2, 1
- beta-1,4-D-mannosyl-N-acetyl-D-glucosamine degradation: 2, 1
- urea degradation I: 2, 1
- pyruvate fermentation to propanoate I: 2, 1
- 2-methylcitrate cycle I: 2, 2
- 2-methylcitrate cycle II: 2, 2
- glycine biosynthesis I: 2, 1
- glycine betaine degradation II (mammalian): 2, 1
- 4-hydroxy-2(1H)-quinolone biosynthesis: 2, 3
- acridone alkaloid biosynthesis: 2, 3
- glycerol degradation V: 2, 5
- phospholipid remodeling (phosphatidylethanolamine, yeast): 2, 2
- phosphatidylcholine resynthesis via glycerophosphocholine: 2, 2
- PRPP biosynthesis: 2, 2
- ribose phosphorylation: 2, 1
- D-galactonate degradation: 2, 1
- lactose and galactose degradation I: 2, 9
- pyrimidine ribonucleosides salvage III: 2, 1
- canavanine biosynthesis: 2, 2
- L-arginine degradation IV (arginine decarboxylase/agmatine deiminase pathway): 2, 1
- putrescine biosynthesis II: 2, 1
- putrescine degradation I: 2, 1
- formaldehyde oxidation VII (THF pathway): 2, 1
- Rapoport-Luebering glycolytic shunt: 2, 1
- alginate degradation: 2, 1
- 2-deoxy-D-glucose 6-phosphate degradation: 2, 1
- trehalose biosynthesis IV: 2, 4
- xylitol degradation: 2, 3
- tetrahydrofolate salvage from 5,10-methenyltetrahydrofolate: 2, 2
- trans, trans-farnesyl diphosphate biosynthesis: 2, 1
- 4-aminobenzoate biosynthesis: 2, 4
- 3-dehydroquinate biosynthesis I: 2, 3
- capsaicin biosynthesis: 2, 1
- scopoletin biosynthesis: 2, 1
- phenylpropanoids methylation (ice plant): 2, 1
- methyl phomopsenoate biosynthesis: 2, 1
- fructose degradation: 2, 2
- N-acetylneuraminate and N-acetylmannosamine degradation I: 2, 1
- dTDP-D-forosamine biosynthesis: 2, 2
- dTDP-D-desosamine biosynthesis: 2, 2
- dTDP-3-acetamido-alpha-D-fucose biosynthesis: 2, 2
- dTDP-D-olivose, dTDP-D-oliose and dTDP-D-mycarose biosynthesis: 2, 2
- dTDP-L-olivose biosynthesis: 2, 2
- dTDP-L-mycarose biosynthesis: 2, 2
- dTDP-L-megosamine biosynthesis: 2, 2
- dTDP-D-beta-fucofuranose biosynthesis: 2, 2
- dTDP-N-acetylthomosamine biosynthesis: 2, 2
- dTDP-N-acetylviosamine biosynthesis: 2, 2
- dTDP-3-acetamido-3,6-dideoxy-alpha-D-glucose biosynthesis: 2, 2
- dTDP-6-deoxy-alpha-D-allose biosynthesis: 2, 2
- dTDP-alpha-D-mycaminose biosynthesis: 2, 2
- dTDP-beta-L-4-epi-vancosamine biosynthesis: 2, 2
- dTDP-beta-L-digitoxose biosynthesis: 2, 2
- dTDP-D-ravidosamine and dTDP-4-acetyl-D-ravidosamine biosynthesis: 2, 2
- glycerol degradation III: 2, 1
- heme degradation I: 2, 1
- coenzyme A biosynthesis III (archaea): 2, 2
- L-arginine degradation IX (arginine:pyruvate transaminase pathway): 2, 5
- heme b biosynthesis V (aerobic): 2, 0
- heme b biosynthesis II (oxygen-independent): 2, 0
- 3,8-divinyl-chlorophyllide a biosynthesis II (anaerobic): 2, 0
- 3,8-divinyl-chlorophyllide a biosynthesis III (aerobic, light independent): 2, 0
- 3,8-divinyl-chlorophyllide a biosynthesis I (aerobic, light-dependent): 2, 0
- heme b biosynthesis I (aerobic): 2, 0
- thiamine diphosphate biosynthesis II (Bacillus): 2, 1
- thiamine diphosphate biosynthesis I (E. coli): 2, 1
- phytate degradation I: 2, 3
- hydroxymethylpyrimidine salvage: 2, 1
- 6-hydroxymethyl-dihydropterin diphosphate biosynthesis II (Methanocaldococcus): 2, 1
- 6-hydroxymethyl-dihydropterin diphosphate biosynthesis V (Pyrococcus): 2, 1
- morphine biosynthesis: 2, 4
- L-rhamnose degradation II: 2, 1
- L-rhamnose degradation III: 2, 1
- phytosterol biosynthesis (plants): 2, 1
- 24-epi-campesterol, fucosterol, and clionasterol biosynthesis (diatoms): 2, 1
- ergosterol biosynthesis I: 2, 1
- 4-toluenesulfonate degradation I: 2, 1
- formaldehyde oxidation III (mycothiol-dependent): 2, 0
- formaldehyde oxidation V (bacillithiol-dependent): 2, 0
- mycothiol oxidation: 2, 1
- formaldehyde oxidation II (glutathione-dependent): 2, 1
- protein S-nitrosylation and denitrosylation: 2, 1
- vitamin E biosynthesis (tocopherols): 2, 1
- vitamin E biosynthesis (tocotrienols): 2, 1
- candicidin biosynthesis: 2, 2
- lipoate biosynthesis and incorporation II: 2, 1
- lipoate salvage I: 2, 1
- lipoate salvage II: 2, 1
- succinate to cytochrome bd oxidase electron transfer: 2, 2
- glycogen biosynthesis II (from UDP-D-Glucose): 2, 1
- L-alanine biosynthesis III: 2, 3
- molybdopterin biosynthesis: 2, 3
- [2Fe-2S] iron-sulfur cluster biosynthesis: 2, 3
- tRNA-uridine 2-thiolation and selenation (bacteria): 2, 3
- bis(guanylyl molybdopterin) cofactor sulfurylation: 2, 3
- cytidylyl molybdenum cofactor sulfurylation: 2, 3
- alkylnitronates degradation: 1, 1
- iron reduction and absorption: 1, 0
- L-glutamate biosynthesis IV: 1, 2
- L-glutamine degradation II: 1, 2
- cyanate degradation: 1, 0
- CO2 fixation into oxaloacetate (anaplerotic): 1, 0
- guadinomine B biosynthesis: 1, 1
- adenine and adenosine salvage VI: 1, 0
- acetyl-CoA biosynthesis II (NADP-dependent pyruvate dehydrogenase): 1, 1
- D-malate degradation: 1, 1
- L-glutamate biosynthesis III: 1, 2
- L-alanine degradation III: 1, 1
- L-alanine biosynthesis II: 1, 1
- PWY-8189: 1, 1
- D-arabinose degradation III: 1, 1
- trans-4-hydroxy-L-proline degradation II: 1, 1
- D-galacturonate degradation II: 1, 1
- D-galactarate degradation II: 1, 1
- D-glucarate degradation II: 1, 1
- D-glucuronate degradation II: 1, 1
- L-lyxonate degradation: 1, 1
- oxalate degradation IV: 1, 1
- superoxide radicals degradation: 1, 1
- UDP-alpha-D-glucose biosynthesis I: 1, 1
- glycine degradation (Stickland reaction): 1, 2
- glycine betaine biosynthesis IV (from glycine): 1, 1
- glycine biosynthesis III: 1, 2
- L-alanine degradation I: 1, 1
- ansatrienin biosynthesis: 1, 1
- PWY-8072: 1, 1
- UDP-N-acetyl-D-galactosamine biosynthesis I: 1, 2
- teichuronic acid biosynthesis (B. subtilis 168): 1, 2
- L-asparagine degradation I: 1, 1
- PWY-8402: 1, 1
- roseoflavin biosynthesis: 1, 1
- PWY4: 1, 1
- D-cycloserine biosynthesis: 1, 1
- vancomycin resistance I: 1, 0
- PWY-8274: 1, 0
- jadomycin biosynthesis: 1, 2
- L-cysteine degradation II: 1, 3
- phenylacetate degradation I (aerobic): 1, 2
- 4-methylcatechol degradation (ortho cleavage): 1, 2
- benzoyl-CoA degradation I (aerobic): 1, 2
- adipate biosynthesis: 1, 2
- adipate degradation: 1, 2
- 3-oxoadipate degradation: 1, 2
- phosphatidate biosynthesis (yeast): 1, 1
- L-cysteine degradation III: 1, 3
- L-cysteine biosynthesis VIII (Thermococcus kodakarensis): 1, 2
- PWY-8359: 1, 1
- pyrimidine nucleobases salvage I: 1, 2
- prenylated FMNH2 biosynthesis: 1, 1
- type IV lipoteichoic acid biosynthesis (S. pneumoniae): 1, 1
- cell-surface glycoconjugate-linked phosphocholine biosynthesis: 1, 1
- glycerol degradation II: 1, 1
- L-glucose degradation: 1, 0
- 2-deoxy-D-ribose degradation I: 1, 1
- galactitol degradation: 1, 1
- D-tagatose degradation: 1, 1
- aldoxime degradation: 1, 1
- CMP-2-keto-3-deoxy-D-glycero-D-galacto-nononate biosynthesis: 1, 1
- UDP-alpha-D-galacturonate biosynthesis I (from UDP-D-glucuronate): 1, 1
- L-ascorbate biosynthesis V (euglena, D-galacturonate pathway): 1, 1
- L-citrulline degradation: 1, 3
- S-methyl-5'-thioadenosine degradation IV: 1, 1
- S-methyl-5'-thioadenosine degradation I: 1, 1
- aminopropanol phosphate biosynthesis II: 1, 1
- L-threonine degradation III (to methylglyoxal): 1, 1
- L-threonine degradation II: 1, 1
- UDP-beta-L-arabinose biosynthesis I (from UDP-alpha-D-xylose): 1, 1
- methylamine degradation II: 1, 1
- myo-inositol degradation I: 1, 1
- D-arabitol degradation: 1, 2
- L-histidine degradation III: 1, 1
- geranyl diphosphate biosynthesis: 1, 1
- (3S)-linalool biosynthesis: 1, 1
- linalool biosynthesis I: 1, 1
- ipsdienol biosynthesis: 1, 1
- viridicatumtoxin biosynthesis: 1, 1
- (3R)-linalool biosynthesis: 1, 1
- taurine degradation III: 1, 1
- vitamin B6 degradation: 1, 1
- bacilysin biosynthesis: 1, 1
- chloramphenicol biosynthesis: 1, 4
- 2,3-dihydroxybenzoate biosynthesis: 1, 1
- salicylate biosynthesis I: 1, 1
- salicylate biosynthesis II: 1, 1
- 3-dimethylallyl-4-hydroxybenzoate biosynthesis: 1, 1
- D-gluconate degradation: 1, 2
- L-idonate degradation: 1, 2
- sorbitol biosynthesis II: 1, 2
- L-lysine degradation XI (mammalian): 1, 2
- L-lysine degradation II (L-pipecolate pathway): 1, 2
- ferrichrome A biosynthesis: 1, 1
- geranylgeranyl diphosphate biosynthesis: 1, 1
- fusicoccin A biosynthesis: 1, 1
- plaunotol biosynthesis: 1, 1
- paspaline biosynthesis: 1, 1
- brassicicene C biosynthesis: 1, 1
- ophiobolin F biosynthesis: 1, 1
- mevalonate degradation: 1, 1
- base-degraded thiamine salvage: 1, 1
- flavonoid biosynthesis: 1, 0
- xanthohumol biosynthesis: 1, 0
- chlorogenic acid biosynthesis II: 1, 0
- phaselate biosynthesis: 1, 0
- ferulate degradation: 1, 0
- caffeoylglucarate biosynthesis: 1, 0
- 6-gingerol analog biosynthesis (engineered): 1, 0
- umbelliferone biosynthesis: 1, 0
- 4-coumarate degradation (anaerobic): 1, 0
- naringenin biosynthesis (engineered): 1, 0
- hydroxycinnamate sugar acid ester biosynthesis: 1, 0
- Amaryllidacea alkaloids biosynthesis: 1, 0
- flavonoid di-C-glucosylation: 1, 0
- 4-coumarate degradation (aerobic): 1, 0
- trans-caffeate degradation (aerobic): 1, 0
- L-lysine degradation III: 1, 1
- L-lysine degradation IV: 1, 1
- DIBOA-glucoside biosynthesis: 1, 2
- (S,S)-butanediol degradation: 1, 1
- (S,S)-butanediol biosynthesis: 1, 1
- D-xylose degradation IV: 1, 1
- D-xylose degradation VI: 1, 1
- phosphopantothenate biosynthesis III (archaebacteria): 1, 1
- L-arabinose degradation IV: 1, 1
- L-arabinose degradation V: 1, 1
- menthol biosynthesis: 1, 1
- phenylmercury acetate degradation: 1, 3
- L-ascorbate biosynthesis III: 1, 1
- 2-keto-L-gulonate biosynthesis: 1, 1
- D-altritol and galactitol degradation: 1, 1
- (R,R)-butanediol degradation: 1, 1
- (R,R)-butanediol biosynthesis: 1, 1
- 5-hydroxymethylfurfural degradation: 1, 1
- furfural degradation: 1, 1
- gallate biosynthesis: 1, 1
- quinate degradation I: 1, 1
- beta-pyrazole-1-ylalanine biosynthesis: 1, 2
- L-arginine degradation VIII (arginine oxidase pathway): 1, 3
- L-arginine degradation XII: 1, 3
- biotin biosynthesis from 8-amino-7-oxononanoate I: 1, 1
- D-arabinose degradation I: 1, 1
- fucose degradation: 1, 1
- 4-nitrotoluene degradation I: 1, 1
- (-)-dehydrodiconiferyl alcohol degradation: 1, 1
- protocatechuate degradation II (ortho-cleavage pathway): 1, 1
- nylon-6 oligomer degradation: 1, 1
- 2,5-xylenol and 3,5-xylenol degradation: 1, 2
- mimosine biosynthesis: 1, 2
- L-arginine degradation II (AST pathway): 1, 1
- 4-amino-2-methyl-5-diphosphomethylpyrimidine biosynthesis: 1, 1
- leukotriene biosynthesis: 1, 2
- gliotoxin biosynthesis: 1, 2
- peptido-conjugates in tissue regeneration biosynthesis: 1, 2
- arachidonate metabolites biosynthesis: 1, 2
- adenosylcobinamide-GDP biosynthesis from cobyrinate a,c-diamide: 1, 1
- cyclohexanol degradation: 1, 1
- clavulanate biosynthesis: 1, 2
- 4-aminobenzoate biosynthesis II: 1, 1
- PYR-TO-BUT-NADPH: 1, 1
- two-component alkanesulfonate monooxygenase: 1, 1
- bacterial bioluminescence: 1, 1
- L-ascorbate degradation I (bacterial, anaerobic): 1, 1
- L-ascorbate degradation II (bacterial, aerobic): 1, 1
- pyoverdine I biosynthesis: 1, 1
- rhizobactin 1021 biosynthesis: 1, 1
- ectoine degradation: 1, 1
- baumannoferrin biosynthesis: 1, 1
- mycobactin biosynthesis: 1, 2
- fatty acid biosynthesis (plant mitochondria): 1, 2
- mupirocin biosynthesis: 1, 2
- bryostatin biosynthesis: 1, 2
- pederin biosynthesis: 1, 2
- PWY-8438: 1, 2
- L-glutamate biosynthesis V: 1, 1
- photosynthesis light reactions: 1, 1
- NADPH to cytochrome c oxidase via plastocyanin: 1, 1
- PYR-ACCOA-FROX: 1, 1
- acyl carrier protein activation: 1, 1
- acyl carrier protein metabolism: 1, 1
- petrobactin biosynthesis: 1, 1
- NADH to cytochrome bo oxidase electron transfer II: 1, 3
- nitrate reduction VIIIb (dissimilatory): 1, 3
- aerobic respiration II (cytochrome c) (yeast): 1, 3
- menaquinol-4 biosynthesis II: 1, 3
- starch degradation IV: 1, 2
- L-selenocysteine biosynthesis I (bacteria): 1, 1
- L-selenocysteine biosynthesis II (archaea and eukaryotes): 1, 1
- queuosine biosynthesis: 1, 1
- queuosine biosynthesis III (queuosine salvage): 1, 1
- L-cysteine biosynthesis II (tRNA-dependent): 1, 1
- galactolipid biosynthesis I: 1, 1
- galactolipid biosynthesis II: 1, 1
- gala-series glycosphingolipids biosynthesis: 1, 1
- alpha-diglucosyldiacylglycerol biosynthesis: 1, 1
- tetrapyrrole biosynthesis I (from glutamate): 1, 1
- polymyxin resistance: 1, 1
- L-ascorbate biosynthesis I (L-galactose pathway): 1, 1
- nicotinate degradation III: 1, 1
- Escherichia coli serotype O:86 O antigen biosynthesis: 1, 1
- Salmonella enterica serotype O:13 O antigen biosynthesis: 1, 1
- Escherichia coli serotype O:127 O antigen biosynthesis: 1, 1
- enterobacterial common antigen biosynthesis: 1, 1
- H. pylori 26695 O-antigen biosynthesis: 1, 1
- Escherichia coli serotype O:104 O antigen biosynthesis: 1, 1
- Escherichia coli serotype O:9a O antigen biosynthesis: 1, 1
- Escherichia coli serotype O:77/Salmonella enterica serotype O:6,14 O antigen biosynthesis: 1, 1
- Salmonella enterica serotype O:18 O antigen biosynthesis: 1, 1
- Salmonella enterica serotype O:6,7 O antigen biosynthesis: 1, 1
- Escherichia coli serotype O:15 O antigen biosynthesis: 1, 1
- Escherichia coli serotype O:7 O antigen biosynthesis: 1, 1
- Escherichia coli serotype O:8 O antigen biosynthesis: 1, 1
- Escherichia coli serotype O:55/Salmonella enterica serotype O:50 O antigen biosynthesis: 1, 1
- Escherichia coli serotype O:56 O antigen biosynthesis: 1, 1
- Escherichia coli serotype O:107 O antigen biosynthesis: 1, 1
- Escherichia coli serotype O:117 O antigen biosynthesis: 1, 1
- Escherichia coli serotype O:111/Salmonella enterica serotype O:35 O antigen biosynthesis: 1, 1
- Escherichia coli serotype O:128 O antigen biosynthesis: 1, 1
- Escherichia coli serotype O:157/Salmonella enterica serotype O:30 O antigen biosynthesis: 1, 1
- Escherichia coli serotype O:152 O antigen biosynthesis: 1, 1
- Shigella boydii serotype 6 O antigen biosynthesis: 1, 1
- Escherichia coli serotype O:169 O antigen biosynthesis: 1, 1
- Escherichia coli serotype O:183/Shigella boydii serotype O:10 O antigen biosynthesis: 1, 1
- Escherichia coli serotype O:21/Salmonella enterica serotype O:38 O antigen biosynthesis: 1, 1
- Salmonella enterica serotype O:39 O antigen biosynthesis: 1, 1
- Escherichia coli serotype O:71/Salmonella enterica serotype O:28ac O antigen biosynthesis: 1, 1
- Escherichia coli serotype O:51/Salmonella enterica serotype O:57 O antigen biosynthesis: 1, 1
- Escherichia coli serotype O:177 O antigen biosynthesis: 1, 1
- Escherichia coli serotype O:9 O antigen biosynthesis: 1, 1
- Escherichia coli serotype O:2 O antigen biosynthesis: 1, 1
- Escherichia coli serotype O:50 O antigen biosynthesis: 1, 1
- Escherichia coli serotype O:149/Shigella boydii serotype O1 O antigen biosynthesis: 1, 1
- Escherichia coli serotype O:52 O antigen biosynthesis: 1, 1
- Escherichia coli serotype O:49 O antigen biosynthesis: 1, 1
- 2-O-alpha-mannosyl-D-glycerate degradation: 1, 1
- pyruvate to cytochrome bo oxidase electron transfer: 1, 2
- acetoin degradation: 1, 2
- all-trans-decaprenyl diphosphate biosynthesis: 1, 1
- L-malate degradation I: 1, 1
- retinol biosynthesis: 1, 1
- the visual cycle I (vertebrates): 1, 1
- 4-toluenecarboxylate degradation: 1, 1
- L-homomethionine biosynthesis: 1, 1
- dimethylsulfoniopropanoate biosynthesis III (algae and phytoplankton): 1, 1
- trans-4-hydroxy-L-proline degradation I: 1, 1
- L-sorbose degradation: 1, 1
- D-sorbitol degradation II: 1, 1
- conversion of succinate to propanoate: 1, 1
- crotonyl-CoA/ethylmalonyl-CoA/hydroxybutyryl-CoA cycle (engineered): 1, 1
- succinate fermentation to butanoate: 1, 1
- INULIN-DEGRADATION: 1, 2
- sulfoquinovose degradation I: 1, 1
- sulfoquinovose degradation VI: 1, 1
- (1,4)-beta-D-xylan degradation: 1, 1

Biomass reaction Bacterial Gram-positive biomass reaction: 36.5027 H2O + 0.0051655 TPP + 0.0051655 Riboflavin + 41.3099 ATP + 0.0051655 NAD + 0.00729445 Fe2+ + 0.00729445 fe3 + 0.302882 L-Glutamate + 0.302882 L-Glutamine + 0.0051655 GSH + 0.0051655 NADP + 0.0051655 CoA + 0.0434227 UTP + 0.0051655 FAD + 0.0051655 Pyridoxal phosphate + 0.131708 L-Methionine + 0.0051655 S-Adenosyl-L-methionine + 0.25153 L-Serine + 0.310489 L-Alanine + 0.065235 GTP + 0.172124 L-Aspartate + 0.475006 Glycine + 0.37563 L-Lysine + 0.172124 L-Asparagine + 0.00729445 Sulfate + 0.224427 L-Arginine + 0.0401912 CTP + 0.063239 L-Tryptophan + 0.204457 L-Phenylalanine + 0.128855 L-Tyrosine + 0.0660919 L-Cysteine + 0.0051655 Tetrahydrofolate + 0.0051655 10-Formyltetrahydrofolate + 0.216819 L-Threonine + 0.403208 L-Leucine + 0.0142772 dATP + 0.0051655 Putrescine + 0.0950963 L-Histidine + 0.357086 L-Valine + 0.0277901 dGTP + 0.0142772 TTP + 0.313818 L-Isoleucine + 0.0277901 dCTP + 0.00189232 Bactoprenyl diphosphate + 0.0051655 Heme + 0.00729445 Mn2+ + 0.00729445 Zn2+ + 0.186864 L-Proline + 0.00729445 Co2+ + 0.0051655 Spermidine + 0.0051655 ACP + 0.00729445 Ca2+ + 0.00729445 Cu2+ + 0.00729445 K+ + 0.00729445 Cl- + 0.00729445 Mg + 0.0051655 5-Methyltetrahydrofolate + 0.0051655 Calomide + 0.0051655 Siroheme + 0.00868943 Phosphatidylglycerol dioctadecanoyl + 0.00868943 Stearoylcardiolipin (B. subtilis) + 0.00868943 Diisoheptadecanoylphosphatidylglycerol + 0.00868943 Isoheptadecanoylcardiolipin (B. subtilis) + 0.00868943 Dianteisoheptadecanoylphosphatidylglycerol + 0.00868943 Anteisoheptadecanoylcardiolipin (B. subtilis) + 0.00868943 phosphatidylethanolamine dioctadecanoyl + 0.00868943 Dianteisoheptadecanoylphosphatidylethanolamine + 0.00868943 Diisoheptadecanoylphosphatidylethanolamine + 0.00189232 tcam + 0.00189232 Peptidoglycan polymer (n subunits) + 0.00189232 glycerol teichoic acid (n=45), linked, unsubstituted + 0.00189232 glycerol teichoic acid (n=45), linked, D-ala substituted + 0.00189232 glycerol teichoic acid (n=45), linked, glucose substituted + 0.00189232 Stearoyllipoteichoic acid (n=24), linked, unsubstituted + 0.00189232 Isoheptadecanoyllipoteichoic acid (n=24), linked, unsubstituted + 0.00189232 Anteisoheptadecanoyllipoteichoic acid (n=24), linked, unsubstituted + 0.00189232 Stearoyllipoteichoic acid (n=24), linked, glucose substituted + 0.00189232 Isoheptadecanoyllipoteichoic acid (n=24), linked, glucose substituted + 0.00189232 Anteisoheptadecanoyllipoteichoic acid (n=24), linked, glucose substituted + 0.00189232 Stearoyllipoteichoic acid (n=24), linked, N-acetyl-D-glucosamine + 0.00189232 Isoheptadecanoyllipoteichoic acid (n=24), linked, N-acetyl-D-glucosamine + 0.00189232 Anteisoheptadecanoyllipoteichoic acid (n=24), linked, N-acetyl-D-glucosamine + 0.00189232 Stearoyllipoteichoic acid (n=24), linked, D-alanine substituted + 0.00189232 Isoheptadecanoyllipoteichoic acid (n=24), linked, D-alanine substituted + 0.00189232 Anteisoheptadecanoyllipoteichoic acid (n=24), linked, D-alanine substituted => 0.285899 PPi + 41.2497 Phosphate + 41.257 H+ + 41.257 ADP + 0.0051655 apo-ACP + 0.0051655 Dimethylbenzimidazole + 0.0051655 Cobinamide + 0.00756929 Peptidoglycan polymer (n-1 subunits) + Biomass